mannitol cycle in an organism or community that the file does not name
Subsystem of 380_genome (pavan-kumar-s/community_modelling), a genome-scale metabolic model of an organism or community that the file does not name. It holds 3 reactions.

- ATP + D-Fructose → H+ + ADP + D-fructose-6-phosphate in the cytosol. ATP:D-fructose 6-phosphotransferase (EC 2.7.1.4), no gene assigned. KEGG R00760; MetaNetX MNXR106668.
- ATP + D-Fructose → H+ + ADP + 6-O-phosphonato-beta-D-fructofuranose in the cytosol. ATP:D-fructose 6-phosphotransferase (EC 2.7.1.4), no gene assigned.
- ATP + FRUCTOSE → H+ + ADP + 6-O-phosphonato-beta-D-fructofuranose in the cytosol. ATP:D-fructose 6-phosphotransferase (EC 2.7.1.4), no gene assigned.